One subsystem of CFT073 (PaulineGHG/aucomana), a genome-scale metabolic model of an organism or community that the file does not name: 4 reactions and 10 genes.

1. Enolase
   2-phospho-D-glycerate <=> H2O + phosphoenolpyruvate  (cytosol)
   Genes: (c1971) or (c3344) or (c4920)

2. Pyruvate kinase I
   H+ + phosphoenolpyruvate + ADP => pyruvate + ATP  (cytosol)
   Genes: (c2268) or (c2071)

3. Pyruvate dehydrogenase (cytochrome)
   pyruvate + CoA + NAD+ => acetyl-CoA + CO2 + NADH  (cytosol)
   Genes: (c1004) or (c0142)

4. Probable phosphoglycerate mutase 2
   2-phospho-D-glycerate <=> 3-phospho-D-glycerate  (cytosol)
   Genes: (c4438) or (c0831) or (c5482)

Genes: c1971, c3344, c4920, c4438, c0831, c5482, c2268, c2071, c1004, c0142

Subsystem: photosynthetic 3-hydroxybutanoate biosynthesis (engineered)